Exchange and demand reactions in Agrilactobacillus composti DSM 18527 = JCM 14202
Subsystem of Lactobacillus composti DSM 18527 = JCM 14202 (Tjmoutinho/Lactobacillus), a genome-scale metabolic model of Agrilactobacillus composti DSM 18527 = JCM 14202. It holds 94 reactions.

Boundary reactions, extracellular, both ways: H+; L-methionine R-oxide; Pb; Glycine; L-alanylglycine; ala-L-Thr-L; ala-L-glu-L; Salicin; Cd2+; GLUM; D-Fructose; Glycerol-3-phosphate; H2O; Cu2+; L-Arabinose; D-Mannitol; Cys-Gly; GLCN; NH3; Ni2+; Fe2+; Maltose; Glycerol; Gly-Met; Phosphate; L-Methionine; Choline sulfate; Zn2+; Choline; ala-L-asp-L; D-Glucose; Sucrose; Dulcose; Gly-Phe; D-Serine; L-Serine; Xylose; D-Methionine; N-Acetyl-D-glucosamine; Butyro-betaine; Gly-Cys; Ursin; XAN; Gly-Gln; Allantoin; Sorbitol; D-Alanine; Galactose; Cytosine; Mg; D-Mannose; Thiamin; L-Lysine; BET; Gly-Tyr; Sulfate; fe3; Na+; Mn2+; Co2+; ARSENOBETAINE; L-Methionine S-oxide; Hg2+; Ala-Leu; gly-asp-L; TRHL; HYXN; crotonobetaine; gly-pro-L; H2S2O3; Gly-Leu; BIOT; O2; gly-glu-L; Ala-Gln; Uracil; L-Glutamine; met-L-ala-L; gly-asn-L; K+; Ala-His; CELB; L-Inositol; CO2; Cl-; ocdca; Heme; L-Isoleucine; Ca2+; Folate; Menaquinone 7; Spermidine; PAN.

Boundary reactions, cytosol, both ways: Biomass.